NAD salvage pathway I (PNC VI cycle) in an organism or community that the file does not name
Subsystem of ec042 (PaulineGHG/aucomana), a genome-scale metabolic model of an organism or community that the file does not name. It holds 6 reactions and 5 genes.

- NAD+ + H2O => AMP + β-nicotinamide D-ribonucleotide + 2 H+ in the cytosol. NADH pyrophosphatase, encoded by EC042_4363.
- nicotinamide + H2O => ammonium + nicotinate in the cytosol. pyrazinamidase/nicotinamidase, encoded by EC042_1934.
- nicotinate + ATP + 5-phospho-α-D-ribose 1-diphosphate + H2O => β-nicotinate D-ribonucleotide + diphosphate + ADP + phosphate in the cytosol. nicotinate phosphoribosyltransferase, encoded by EC042_1022.
- β-nicotinate D-ribonucleotide + ATP + H+ => nicotinate adenine dinucleotide + diphosphate in the cytosol. nicotinate-nucleotide adenylyltransferase, encoded by EC042_0674.
- ATP + L-glutamine + nicotinate adenine dinucleotide + H2O => H+ + L-glutamate + AMP + diphosphate + NAD+ in the cytosol. NH3-dependent NAD(+) synthetase, encoded by EC042_1905.
- nicotinate adenine dinucleotide + ATP + ammonium => H+ + AMP + diphosphate + NAD+ in the cytosol. NH3-dependent NAD(+) synthetase, encoded by EC042_1905.

Genes: EC042_1905, EC042_4363, EC042_0674, EC042_1934, EC042_1022